AGORA2 Enterococcus faecalis 19116: genome-scale metabolic model of Enterococcus faecalis 19116 (version 2.01)
AGORA2 reconstructs the metabolism of human-associated microbes: drafts from KBase/ModelSEED refined with the DEMETER pipeline (Heinken et al. 2023, PMID 36658342).

The model has 1231 reactions, 1071 metabolites and 796 genes. Metabolites by compartment: cytosol 906, extracellular space 165.

Subsystems (reactions, genes):
- Exchange/demand reaction: 180, 125
- Transport, extracellular: 177, 188
- Glycerophospholipid metabolism: 156, 21
- Fatty acid synthesis: 109, 6
- Nucleotide interconversion: 65, 34
- Cell wall biosynthesis: 64, 31
- Glycolysis/gluconeogenesis: 30, 34
- Ubiquinone and other terpenoid-quinone biosynthesis: 24, 10
- Folate metabolism: 22, 15
- Pyrimidine synthesis: 22, 16
- Pentose phosphate pathway: 22, 19
- Peptide metabolism: 18, 2
- Pyruvate metabolism: 17, 22
- Valine, leucine, and isoleucine metabolism: 16, 8
- Arginine and proline metabolism: 14, 17
- Aminosugar metabolism: 12, 16
- Methionine and cysteine metabolism: 12, 18
- Terpenoid backbone biosynthesis: 12, 6
- Purine catabolism: 11, 11
- Vitamin B12 metabolism: 11, 1
- Purine synthesis: 11, 13
- Glycine, serine, alanine, and threonine metabolism: 11, 9
- Reactions with no subsystem: 11, 10
- Phenylalanine metabolism: 11, 13
- Pyrimidine catabolism: 11, 11
- Fructose and mannose metabolism: 11, 10
- Starch and sucrose metabolism: 10, 10
- NAD metabolism: 10, 8
- Inositol phosphate metabolism: 9, 6
- CoA synthesis: 9, 10
- Thiamine metabolism: 9, 10
- Lysine metabolism: 7, 7
- Pentose and glucuronate interconversions: 7, 9
- Glutamate metabolism: 7, 8
- Heme synthesis: 7, 2
- Galactose metabolism: 7, 11
- Alanine and aspartate metabolism: 6, 6
- Drug metabolism: 6, 7
- Tyrosine metabolism: 5, 6
- Squalene and cholesterol synthesis: 5, 5
- Vitamin B2 metabolism: 5, 6
- Propanoate metabolism: 4, 4
- Nucleotide salvage pathway: 4, 5
- Glutathione metabolism: 4, 4
- Citric acid cycle: 4, 6
- Cholesterol metabolism: 4, 5
- Urea cycle: 4, 2
- Vitamin B6 metabolism: 3, 4
- Fatty acid oxidation: 3, 5
- Butanoate metabolism: 3, 2
- Plant polysaccharide degradation: 3, 0
- Glyoxylate and dicarboxylate metabolism: 3, 2
- ROS detoxification: 3, 3
- Nucleotide sugar metabolism: 2, 3
- tRNA Charging: 2, 1
- Selenoamino acid metabolism: 2, 2
- Unassigned: 2, 5
- Benzoate degradation: 1, 1
- Aminobenzoate degradation: 1, 1
- Ascorbate and aldarate metabolism: 1, 1
- Biotin metabolism: 1, 3
- Tetrahydrobiopterin metabolism: 1, 1
- Miscellaneous: 1, 0
- Biosynthesis of siderophore group nonribosomal peptides: 1, 1
- Oxidative phosphorylation: 1, 1
- Lipoate metabolism: 1, 2
- Lipopolysaccharide biosynthesis: 1, 1
- Others: 1, 1
- Sulfur metabolism: 1, 2